bin85.mdl (vicru93/Community-scale-metabolic-modelling-in-AD): Arginine and proline metabolism
Organism: an organism or community that the file does not name
20 reactions and 24 genes.
The model file names no subsystems; reactions are grouped by the subsystem or pathway that their identifiers have in BiGG, VMH, KEGG or MetaCyc, so a group may be only a fragment of its pathway.

- H+ + Carbamoylphosphate + N2-Succinyl-L-ornithine → Phosphate + N-Succinyl-L-citrulline in the cytosol. carbamoyl-phosphate:N2-succinyl-L-ornithine carbamoyltransferase (EC 2.1.3.11), encoded by bin85.fa_assembly.RAST.CDS.1941_mRNA and bin85.fa_assembly.RAST.CDS.1941.
- H2O + L-Arginine → NH3 + Citrulline in the cytosol. L-Arginine iminohydrolase (EC 3.5.3.6), encoded by bin85.fa_assembly.RAST.CDS.1711 and bin85.fa_assembly.RAST.CDS.1711_mRNA.
- H2O + N-Acetyl-L-citrulline ⇌ Acetate + Citrulline in the cytosol. N-acetyl-L-citrulline amidohydrolase (EC 3.5.1.16), encoded by bin85.fa_assembly.RAST.CDS.306 and bin85.fa_assembly.RAST.CDS.306_mRNA.
- H2O + N-Acetylornithine ⇌ Acetate + Ornithine in the cytosol. N2-Acetyl-L-ornithine amidohydrolase (EC 3.5.1.16, 3.5.1.14), encoded by bin85.fa_assembly.RAST.CDS.306 and bin85.fa_assembly.RAST.CDS.306_mRNA.
- Ornithine → NH3 + L-Proline in the cytosol. L-ornithine ammonia-lyase (cyclizing; L-proline-forming) (EC 4.3.1.12), encoded by bin85.fa_assembly.RAST.CDS.2424_mRNA and bin85.fa_assembly.RAST.CDS.2424.
- 2-Oxoglutarate + Ornithine ⇌ L-Glutamate + L-Glutamate5-semialdehyde in the cytosol. L-Ornithine:2-oxo-acid aminotransferase (EC 2.6.1.13), encoded by bin85.fa_assembly.RAST.CDS.220_mRNA and bin85.fa_assembly.RAST.CDS.220.
- Acetyl-CoA + L-Glutamate → CoA + H+ + N-Acetyl-L-glutamate in the cytosol. Acetyl-CoA:L-glutamate N-acetyltransferase (EC 2.3.1.1), encoded by bin85.fa_assembly.RAST.CDS.744_mRNA and bin85.fa_assembly.RAST.CDS.744.
- ATP + N-Acetyl-L-glutamate → ADP + n-acetylglutamyl-phosphate in the cytosol. ATP:N-acetyl-L-glutamate 5-phosphotransferase (EC 2.7.2.8), no gene assigned.
- NADPH + H+ + n-acetylglutamyl-phosphate → NADP + Phosphate + 2-Acetamido-5-oxopentanoate in the cytosol. N-acetyl-L-glutamate-5-semialdehyde:NADP+ 5-oxidoreductase (phosphrylating) (EC 1.2.1.38), encoded by bin85.fa_assembly.RAST.CDS.1943_mRNA and bin85.fa_assembly.RAST.CDS.1943.
- L-Glutamate + 2-Acetamido-5-oxopentanoate → 2-Oxoglutarate + N-Acetylornithine in the cytosol. N2-Acetyl-L-ornithine:2-oxoglutarate aminotransferase (EC 2.6.1.11), no gene assigned.
- H2O + NAD + L-Glutamate5-semialdehyde → NADH + L-Glutamate + 2 H+ in the cytosol. L-Glutamate 5-semialdehyde:NAD+ oxidoreductase (EC 1.5.1.12, 1.2.1.88), encoded by (bin85.fa_assembly.RAST.CDS.2129 and bin85.fa_assembly.RAST.CDS.2129_mRNA) or bin85.fa_assembly.RAST.CDS.2129.
- L-Glutamate5-semialdehyde → H2O + H+ + 1-Pyrroline-5-carboxylate in the cytosol. L-glutamate 5-semialdehyde dehydratase (spontaneous), no gene assigned.
- Ornithine + H+ → CO2 + Putrescine in the cytosol. L-ornithine carboxy-lyase (putrescine-forming) (EC 4.1.1.17), no gene assigned.
- Ornithine + Carbamoylphosphate → Phosphate + H+ + Citrulline in the cytosol. Carbamoyl-phosphate:L-ornithine carbamoyltransferase (EC 2.1.3.3), no gene assigned.
- L-Arginine + H+ → CO2 + Agmatine in the cytosol. L-arginine carboxy-lyase (agmatine-forming) (EC 4.1.1.19), encoded by bin85.fa_assembly.RAST.CDS.1369 and bin85.fa_assembly.RAST.CDS.1369_mRNA.
- H2O + Agmatine → Urea + Putrescine in the cytosol. Agmatine amidinohydrolase (EC 3.5.3.11), encoded by bin85.fa_assembly.RAST.CDS.2251 and bin85.fa_assembly.RAST.CDS.2251_mRNA.
- H2O + L-Arginine → Ornithine + Urea in the cytosol. L-Arginine amidinohydrolase (EC 3.5.3.1), encoded by bin85.fa_assembly.RAST.CDS.401_mRNA and bin85.fa_assembly.RAST.CDS.401.
- H2O + NADP + 4-Aminobutanal → NADPH + 2 H+ + GABA in the cytosol. 4-Aminobutyraldehyde:NAD+ oxidoreductase (EC 1.2.1.3), encoded by bin85.fa_assembly.RAST.CDS.1334 and bin85.fa_assembly.RAST.CDS.1334_mRNA.
- H2O + NAD + 4-Aminobutanal → NADH + 2 H+ + GABA in the cytosol. 4-aminobutanal:NAD+ 1-oxidoreductase (EC 1.2.1.3, 1.2.1.-, 1.2.1.19), encoded by bin85.fa_assembly.RAST.CDS.1334 and bin85.fa_assembly.RAST.CDS.1334_mRNA.
- Phosphocreatine → Phosphate + Creatinine in the cytosol. rxn05129, no gene assigned.